KBase model GCF_000750535.1: Glycolysis / Gluconeogenesis
Organism: Weissella ceti
14 reactions and 15 genes.
The model file names no subsystems; reactions are grouped by the subsystem or pathway that their identifiers have in BiGG, VMH, KEGG or MetaCyc, so a group may be only a fragment of its pathway.

- NAD + Phosphate + Glyceraldehyde3-phosphate ⇌ NADH + H+ + 1,3-Bisphospho-D-glycerate in the cytosol. D-Glyceraldehyde-3-phosphate:NAD+ oxidoreductase(phosphorylating) (EC 1.2.1.12, 1.2.1.59), encoded by WS105_RS04890.
- ATP + 3-Phosphoglycerate ⇌ ADP + 1,3-Bisphospho-D-glycerate in the cytosol. ATP:3-phospho-D-glycerate 1-phosphotransferase (EC 2.7.2.3), encoded by WS105_RS04885.
- NAD + L-Lactate ⇌ NADH + Pyruvate + H+ in the cytosol. (S)-Lactate:NAD+ oxidoreductase (EC 1.1.1.27), encoded by WS105_RS04090.
- ATP + Pyruvate ⇌ ADP + Phosphoenolpyruvate + H+ in the cytosol. ATP:pyruvate 2-O-phosphotransferase (EC 2.7.1.40), encoded by WS105_RS01685.
- 2-Phospho-D-glycerate ⇌ H2O + Phosphoenolpyruvate in the cytosol. 2-phospho-D-glycerate hydro-lyase (phosphoenolpyruvate-forming) (EC 4.2.1.11), encoded by WS105_RS01090.
- Pyruvate + TPP + H+ → CO2 + 2-Hydroxyethyl-ThPP in the cytosol. pyruvate:thiamin diphosphate acetaldehydetransferase (decarboxylating) (EC 1.2.4.1, 2.2.1.6, 4.1.1.1), encoded by WS105_RS05670 or WS105_RS03820.
- Lipoamide + 2-Hydroxyethyl-ThPP ⇌ TPP + S-Acetyldihydrolipoamide in the cytosol. 2-(alpha-Hydroxyethyl)thiamine diphosphate:lipoamide (EC 1.2.4.1), encoded by WS105_RS03820.
- Acetyl-CoA + Dihydrolipoamide ⇌ CoA + S-Acetyldihydrolipoamide in the cytosol. acetyl-CoA:enzyme N6-(dihydrolipoyl)lysine S-acetyltransferase (EC 2.3.1.12), encoded by WS105_RS03815.
- Glyceraldehyde3-phosphate ⇌ Glycerone-phosphate in the cytosol. D-glyceraldehyde-3-phosphate aldose-ketose-isomerase (EC 5.3.1.1), encoded by WS105_RS04190 and WS105_RS01085.
- ATP + beta-D-Glucose ⇌ ADP + H+ + beta-D-Glucose 6-phosphate in the cytosol. ATP:beta-D-glucose 6-phosphotransferase (EC 2.7.1.1, 2.7.1.2), encoded by WS105_RS05550.
- beta-D-Glucose 6-phosphate ⇌ D-fructose-6-phosphate in the cytosol. beta-D-Glucose 6-phosphate ketol-isomerase (EC 5.3.1.9), encoded by WS105_RS00965.
- D-glucose-6-phosphate ⇌ beta-D-Glucose 6-phosphate in the cytosol. alpha-D-Glucose 6-phosphate ketol-isomerase (EC 5.1.3.15, 5.3.1.9), encoded by WS105_RS00965.
- 2-Phospho-D-glycerate ⇌ 3-Phosphoglycerate in the cytosol. 2-Phospho-D-glycerate 2,3-phosphomutase (EC 5.4.2.1, 5.4.2.11, 5.4.2.12), encoded by WS105_RS00545.
- NAD + Ethanol ⇌ NADH + H+ + Acetaldehyde in the cytosol. Ethanol:NAD+ oxidoreductase (EC 1.1.1.1, 1.1.1.71), encoded by WS105_RS06425 and WS105_RS00255.